# Glycine, serine and threonine metabolism - Bacillus sp. KICET-1
KEGG pathway baki00260
Organism: Bacillus sp. KICET-1
Projected from a reference pathway through KEGG orthologs, so not all of it need apply to this organism.
Only part of this genome's gene assignments is listed here.
Class: Metabolism > Amino acid metabolism

Serine is derived from 3-phospho-D-glycerate, an intermediate of glycolysis, and glycine is derived from serine. Threonine is an essential amino acid, which animals cannot synthesize. In bacteria and plants, threonine is derived from aspartate.

## Glycine cleavage system (module M00621, partly present)
1) Glycine + Lipoylprotein => [Protein]-S8-aminomethyldihydrolipoyllysine + CO2. Reaction R03425.
2) [Protein]-S8-aminomethyldihydrolipoyllysine + Tetrahydrofolate <=> Dihydrolipoylprotein + 5,10-Methylenetetrahydrofolate + Ammonia (R04125, EC 2.1.2.10). Catalysed by glycine cleavage system T protein (aminomethyltransferase): gcvT (OVA33_12725).
3) Dihydrolipoylprotein => Lipoylprotein. Dihydrolipoylprotein + NAD+ <=> Lipoylprotein + NADH + H+ (R03815, EC 1.8.1.4). Catalysed by dihydrolipoyl dehydrogenase: lpdA (OVA33_13005), lpdA (OVA33_17435).
4) From the substrate of step 2: Glycine + Tetrahydrofolate => Ammonia + 5,10-Methylenetetrahydrofolate. Glycine + Tetrahydrofolate + NAD+ <=> 5,10-Methylenetetrahydrofolate + Ammonia + CO2 + NADH + H+ (R01221, EC 1.4.1.27). Catalysed by dihydrolipoyl dehydrogenase: lpdA; glycine cleavage system T protein (aminomethyltransferase): gcvT.

## Further reactions
  L-Serine => Pyruvate. L-Serine <=> Pyruvate + Ammonia (R00220, EC 4.3.1.19). Catalysed by threonine dehydratase: ilvA (OVA33_14235).
  L-Threonine => 2-Oxobutanoate. L-Threonine <=> 2-Oxobutanoate + Ammonia (R00996, EC 4.3.1.19). Catalysed by threonine dehydratase: ilvA.
